Organism: Mus musculus
Category: Metabolic
Propagated by homology from PW020325

## Reactions among these elements
1. Dihydroxyacetone phosphate + NADH => Glycerol 3-phosphate + NAD; catalysed by Glycerol-3-phosphate dehydrogenase [NAD(+)], cytoplasmic (Gpd1)
2. Eicosanoyl-CoA + Glycerol 3-phosphate => Coenzyme A + LysoPA(20:0/0:0); catalysed by Glycerol-3-phosphate acyltransferase (Gpam)
3. LysoPA(20:0/0:0) + Clupanodonoyl-CoA => Coenzyme A + PA(20:0/22:5(7Z,10Z,13Z,16Z,19Z)); catalysed by 1-Acyl-sn-glycerol-3-phosphate acyltransferase (Agpat2)
4. PA(20:0/22:5(7Z,10Z,13Z,16Z,19Z)) + Water => DG(20:0/22:5(7Z,10Z,13Z,16Z,19Z)/0:0) + Phosphate; catalysed by Phosphatidate phosphatase (Lpin1)
5. DG(20:0/22:5(7Z,10Z,13Z,16Z,19Z)/0:0) + Stearidonoyl-CoA => TG(20:0/22:5(7Z,10Z,13Z,16Z,19Z)/18:4(6Z,9Z,12Z,15Z)) + Coenzyme A; catalysed by Diacylglycerol O-acyltransferase

## Proteins
Glycerol-3-phosphate dehydrogenase [NAD(+)], cytoplasmic (Gpd1, P13707)

## Metabolites
Clupanodonoyl-CoA; Coenzyme A; DG(20:0/22:5(7Z,10Z,13Z,16Z,19Z)/0:0); Dihydroxyacetone phosphate; Eicosanoyl-CoA; Glycerol 3-phosphate; Hydrogen Ion; LysoPA(20:0/0:0); NAD; NADH; PA(20:0/22:5(7Z,10Z,13Z,16Z,19Z)); Phosphate; Stearidonoyl-CoA; TG(20:0/22:5(7Z,10Z,13Z,16Z,19Z)/18:4(6Z,9Z,12Z,15Z)); Water

## Description
A triglyceride (TG, triacylglycerol, TAG, or triacylglyceride) is an ester derived from glycerol and three fatty acids. Triglycerides are the main constituents of body fat in humans and other animals, as well as vegetable fat. They are also present in the blood to enable the bidirectional transference of adipose fat and blood glucose from the liver, and are a major component of human skin oils. (Wikipedia) De novo biosynthesis of triglycerides is also known as the phosphatidic acid pathway, and it is mainly associated with the liver and adipose tissue. All membrane-localized enzymes are coloured dark green in the image. First, dihydroxyacetone phosphate (or glycerone phosphate) from glycolysis is used by the cytosolic enzyme glycerol-3-phosphate dehydrogenase [NAD(+)] to synthesize sn-glycerol 3-phosphate. Second, the mitochondrial outer membrane enzyme glycerol-3-phosphate acyltransferase esterifies an acyl-group to the sn-1 position of sn-glycerol 3-phosphate to form 1-acyl-sn-glycerol 3-phosphate (lysophosphatidic acid or LPA). The next three steps are localized to the endoplasmic reticulum membrane. The enzyme 1-acyl-sn-glycerol-3-phosphate acyltransferase converts LPA into phosphatidic acid (1,2-diacyl-sn-glycerol 3-phosphate) by esterifying an acyl-group to the sn-2 position of the glycerol backbone. Next, magnesium-dependent phosphatidate phosphatase catalyzes the conversion of phosphatidic acid into diacylglycerol. Last, the enzyme diacylglycerol O-acyltransferase synthesizes triacylglycerol from diacylglycerol and a fatty acyl-CoA.

Pathway: De Novo Triacylglycerol Biosynthesis TG(20:0/22:5(7Z,10Z,13Z,16Z,19Z)/18:4(6Z,9Z,12Z,15Z)) (PW135525)